Organism: Saccharomyces cerevisiae
Category: Metabolite Pathway / Metabolic

Summary
The biosynthesis of cardiolipin (CL) begins in the endoplasmic reticulum. Glycerone phosphate interacts with an NADPH resulting in the release of NADP and glycerol 3-phosphate. Glycerol 3-phosphate reacts with glycerol-3-phosphate O-acyltransferase resulting in the release of 1-acyl-sn-glycerol 3-phosphate (lysophosphatidic acid or LysoPA). The resulting compound reacts with an acyl-CoA via lysophosphatidate acyltransferase, resulting in the release of a phosphatidic acid (PA or 1,2-diacyl-sn-glycerol 3-phosphate). Phosphatidic acid is transported to the mitochondrial outer membrane. Once in, it gets transported into the mitochondrial inner membrane. The phosphatidic acid reacts with cytidine triphosphate through a phosphatidate cytidyltransferase resulting in the release of a CDP-diacylglycerol (CDP-DG). The resulting compound reacts with a glycerol 3-phosphate through a CDP-diacylglycerol-glycerol-3-phosphate 3-phosphatidyltransferase resulting in the release of cytidine monophosphate and phosphatidylglycerophosphate (PGP). PGP reacts with phosphatidylglycerophosphatase GEP4 resulting in the release of phosphatidylglycerol (PG). PG reacts with a CDP-DG through a cardiolipin synthase resulting in the release of CL and cytidine monophosphate. Cardiolipin remodelling begins with the removal of an acyl chain to form 1-monolysocardiolipin (1-MLCL) via the lipase Cld1p. This is followed by the enzyme Taz1p transferring an acyl chain from a phospholipid (e.g. phosphatidylcholine) to reform cardiolipin.

Proteins
Glycerol-3-phosphate O-acyltransferase 2 (GPT2, P36148); Glycerol-3-phosphate O-acyltransferase 1 (SCT1, P32784); acyl-CoA:lyso-phospholipid acyltransferase (ALE1, Q08548); Probable 1-acyl-sn-glycerol-3-phosphate acyltransferase (SLC1, P33333); Lipase 4 (TGL4, P36165); Lysophosphatidic acid:oleoyl-CoA acyltransferase 1 (LOA1, Q06508); Lipase 5 (TGL5, Q12043); CDP-diacylglycerol--glycerol-3-phosphate 3-phosphatidyltransferase (PGS1, P25578); Phosphatidate cytidylyltransferase, mitochondrial (TAM41, P53230); Phosphatidylglycerophosphatase GEP4, mitochondrial (GEP4, P38812); Protein UPS1, mitochondrial (UPS1, Q05776); Mitochondrial distribution and morphology protein 34 (MDM34, P53083); Phosphatidate cytidylyltransferase (CDS1, P38221); Mitochondrial distribution and morphology protein 35 (MDM35, O60200); Maintenance of mitochondrial morphology protein 1 (MMM1, P41800); Mitochondrial distribution and morphology protein 10 (MDM10, P18409); Mitochondrial distribution and morphology protein 12 (MDM12, Q92328); Cardiolipin synthase (CMP-forming) (CRD1, Q07560); lipase Cldp1 (CENPK1137D_3078, N1P9W4); transacylase Taz1p (CENPK1137D_1833, N1NWI7)

Metabolites
(2E)-Hexadecenoyl-CoA; 1-MLCL(0:0/12:0/14:0/16:1(9Z)); 1-palmitoylglycerol 3-phosphate; 2-MLCL(12:0/14:0/16:1(9Z)/0:0); CDP-DG(12:0/14:0); CDP-DG(16:1(9Z)/24:1(9Z)); CL(12:0/14:0/16:1(9Z)/24:1(9Z)); Coenzyme A; Cytidine monophosphate; Cytidine triphosphate; Glycerol 3-phosphate; Glycerone phosphate; Hydrogen Ion; NADP; NADPH; PA(12:0/14:0); PG(16:0/16:0); PGP(16:0/16:0); Palmityl-CoA; Phosphate; Pyrophosphate; Water

Reactions and transport
1. Hydrogen Ion + Glycerone phosphate + NADPH => NADP + Glycerol 3-phosphate
2. (2E)-Hexadecenoyl-CoA + Glycerol 3-phosphate => Coenzyme A + 1-palmitoylglycerol 3-phosphate; enzyme: Glycerol-3-phosphate O-acyltransferase (GPT2, SCT1)
3. Palmityl-CoA + 1-palmitoylglycerol 3-phosphate => Coenzyme A + PA(12:0/14:0); enzyme: oleoyl-CoA: lysophosphatidate acyltransferase (LOA1, ALE1, TGL4, SLC1, TGL5)
4. Transport: PA(12:0/14:0) [Mitochondrial Outer Membrane] => PA(12:0/14:0) [Inner Membrane]; transporter: Ups1/Mdm35p heterodimer (UPS1, MDM35)
5. Transport: PA(12:0/14:0) [Endoplasmic Reticulum] => PA(12:0/14:0) [Mitochondrial Outer Membrane]; transporter: ERMES COMPLEX (MMM1, MDM12, MDM10, MDM34)
6. Cytidine triphosphate + Hydrogen Ion + PA(12:0/14:0) => CDP-DG(12:0/14:0) + Pyrophosphate; enzyme: Phosphatidate cytidylyltransferase (CDS1, TAM41); EC 2.7.7.41
7. CDP-DG(12:0/14:0) + Glycerol 3-phosphate => Cytidine monophosphate + PGP(16:0/16:0) + Hydrogen Ion; enzyme: CDP-diacylglycerol--glycerol-3-phosphate 3-phosphatidyltransferase (PGS1); EC 2.7.8.5
8. Water + PGP(16:0/16:0) => PG(16:0/16:0) + Phosphate; enzyme: Phosphatidylglycerophosphatase GEP4, mitochondrial (GEP4); EC 3.1.3.27
9. PG(16:0/16:0) + CDP-DG(16:1(9Z)/24:1(9Z)) => Cytidine monophosphate + CL(12:0/14:0/16:1(9Z)/24:1(9Z)) + Hydrogen Ion; enzyme: Cardiolipin synthase (CMP-forming) (CRD1); EC 2.7.8.41
10. CL(12:0/14:0/16:1(9Z)/24:1(9Z)) => CL(12:0/14:0/16:1(9Z)/24:1(9Z)) (the change is not specified)
11. CL(12:0/14:0/16:1(9Z)/24:1(9Z)) => 1-MLCL(0:0/12:0/14:0/16:1(9Z)); enzyme: lipase Cldp1 (CENPK1137D_3078)
12. 1-MLCL(0:0/12:0/14:0/16:1(9Z)) => 2-MLCL(12:0/14:0/16:1(9Z)/0:0)
13. 2-MLCL(12:0/14:0/16:1(9Z)/0:0) => 2-MLCL(12:0/14:0/16:1(9Z)/0:0) (the change is not specified)
14. 2-MLCL(12:0/14:0/16:1(9Z)/0:0) => CL(12:0/14:0/16:1(9Z)/24:1(9Z)); enzyme: transacylase Taz1p (CENPK1137D_1833)

References
PMID 8196651, PMID 7961476, PMID 15210723, PMID 7476212, PMID 8789261, PMID 9169874, PMID 11544256, PMID 8196765, PMID 24374639, PMID 7608137, PMID 1332308, PMID 8972579, PMID 8203164

Pathway: Cardiolipin Biosynthesis CL(12:0/14:0/16:1(9Z)/24:1(9Z)) (SMP0005446, PW006244)